felinine and 3-methyl-3-sulfanylbutan-1-ol biosynthesis in an organism or community that the file does not name
Subsystem of filtered-Reactions.tbl (DriesClose/Validation-PaRMMoSaHN), a genome-scale metabolic model of an organism or community that the file does not name. It holds 7 reactions and 3 genes.

reaction | equation | compartment | EC | gene rule | PMID
L-Cysteine hydrogen-sulfide-lyase (deaminating; pyruvate-forming) | H2O + L-Cysteine -> Pyruvate + H+ + NH3 + H2S | cytosol | 4.4.1.1, 4.2.1.15 | KMAKEL_01360 or KMAKEL_02960 or KMAKEL_12675 | -
L-Cystine L-Cysteine-lyase (deaminating) | H2O + L-Cystine <-> Pyruvate + NH3 + Thiocysteine | cytosol | 4.4.1.1, 4.2.1.15 | KMAKEL_01360 or KMAKEL_02960 or KMAKEL_12675 | -
Cystathionine L-homocysteine-lyase (deaminating) | H2O + Cystathionine -> Pyruvate + NH3 + Homocysteine | cytosol | 4.4.1.13, 4.4.1.6, 4.4.1.8 | KMAKEL_01360 or KMAKEL_12675 | -
Selenocystathionine L-homocysteine-lyase (deaminating) | H2O + Selenocystathionine -> Pyruvate + NH3 + Selenohomocysteine | cytosol | 4.4.1.13, 4.4.1.6, 4.4.1.8 | KMAKEL_01360 or KMAKEL_12675 | -
S-Alkyl-L-cysteine alkylthiol-lyase (deaminating) | H+ + H2O + S-Alkyl-L-cysteine -> Pyruvate + NH3 + Alkyl thiol | cytosol | 4.4.1.13, 4.4.1.6, 4.4.1.8 | KMAKEL_01360 or KMAKEL_12675 | -
RS-CH2-CH(NH3+)COO- thiol-lyase (deaminating) | H+ + H2O + S-Aryl-L-cysteine -> Pyruvate + NH3 + RSH | cytosol | 4.4.1.13, 4.4.1.6, 4.4.1.8 | KMAKEL_01360 or KMAKEL_12675 | -
L-cystathionine L-homocysteine-lyase (deaminating; pyruvate-forming) | H2O + (2R)-2-azaniumyl-4-{[(2R)-2-azaniumyl-2-carboxylatoethyl]sulfanyl}butanoate -> Pyruvate + NH3 + Homocysteine | cytosol | 4.4.1.13, 4.4.1.6, 4.4.1.8 | KMAKEL_01360 or KMAKEL_12675 | -

Genes: KMAKEL_01360, KMAKEL_02960, KMAKEL_12675